Pathway: Mismatch repair - Sphingomonas sp. AAP5
KEGG pathway saap03430
Organism: Sphingomonas sp. AAP5 (Prokaryotes > Bacteria > Alphaproteobacteria > Sphingomonas)
Derived from the reference map by orthology, which does not show that the pathway is active here.
Class: Genetic Information Processing > Replication and repair

Genes
- mutS (E2E30_12600): (GenBank) DNA mismatch repair protein MutS [K03555]
- mutL (E2E30_05660): (GenBank) DNA mismatch repair endonuclease MutL [K03572]
- E2E30_08430: DNA helicase II [K03657; EC 5.6.2.4]
- E2E30_19440: ATP-dependent helicase [K03657; EC 5.6.2.4]
- E2E30_14150: exodeoxyribonuclease VII large subunit [K03601; EC 3.1.11.6]
- E2E30_12355: exodeoxyribonuclease VII small subunit [K03602; EC 3.1.11.6]
- E2E30_05545: 3'-5' exonuclease [K10857; EC 3.1.11.-]
- E2E30_15885: 3'-5' exonuclease [K10857; EC 3.1.11.-]
- recJ (E2E30_10110): (GenBank) single-stranded-DNA-specific exonuclease RecJ [K07462; EC 3.1.-.-]
- ssb (E2E30_15280): (GenBank) single-stranded DNA-binding protein [K03111]
- E2E30_19155: single-stranded DNA-binding protein [K03111]
- E2E30_19755: single-stranded DNA-binding protein [K03111]
- E2E30_20120: single-stranded DNA-binding protein [K03111]
- dnaE (E2E30_05800): (GenBank) DNA polymerase III subunit alpha [K02337; EC 2.7.7.7]
- E2E30_15830: DNA polymerase III subunit beta [K02338; EC 2.7.7.7]
- E2E30_01970: DNA polymerase III subunit gamma/tau [K02343; EC 2.7.7.7]
- E2E30_15000: DNA polymerase III subunit delta [K02340; EC 2.7.7.7]
- E2E30_06200: DNA polymerase III subunit delta' [K02341; EC 2.7.7.7]
- E2E30_06795: transposase [K02342; EC 2.7.7.7]
- dnaQ (E2E30_15430): (GenBank) DNA polymerase III subunit epsilon [K02342; EC 2.7.7.7]
- E2E30_19395: transposase [K02342; EC 2.7.7.7]
- E2E30_06020: DNA polymerase III subunit chi [K02339; EC 2.7.7.7]
- ligA (E2E30_00090): (GenBank) NAD-dependent DNA ligase LigA [K01972; EC 6.5.1.2]
